Pyrimidine catabolism in Staphylococcus epidermidis NIH051668
Subsystem of AGORA2 Staphylococcus epidermidis NIH051668, a genome-scale metabolic model of Staphylococcus epidermidis NIH051668, version 2.01. It holds 13 reactions and 15 genes.

reaction | equation | compartment | EC | gene rule | PMID
ATP:2-deoxy-5-hydroxymethylcytidine-5-diphosphate phosphotransferase | 2-Deoxy-5-hydroxymethylcytidine-5-diphosphate + ATP <=> 2-Deoxy-5-hydroxymethylcytidine-5-triphosphate + ADP | cytosol | - | ndk [WP_001831235.1] | -
dCTP aminohydrolase (dUMP-forming) | dCTP + 2 H2O => dUMP + Ammonium + Diphosphate | cytosol | - | cdd [WP_001830967.1] or HMPREF1386_RS07885 | -
Deoxycytidine Deaminase | Deoxycytidine + H2O + H+ => Deoxyuridine + Ammonium | cytosol | 3.5.4.5 | (HMPREF1386_RS07885 or cdd [WP_001830967.1]) or HMPREF1386_RS10430 | -
Dihydropyrimidinase (5, 6-Dihydrouracil) | 5,6-dihydrouracil + H2O => N-carbamoyl-beta-alaninate + H+ | cytosol | 3.5.2.2 | HMPREF1386_RS03070 or HMPREF1386_RS05210 | -
DUTP Diphosphatase | dUTP + H2O => dUMP + H+ + Diphosphate | cytosol | 3.6.1.-, 3.6.1.23, 3.6.1.9 | EQW00_RS10365 [WP_001832082.1] or HMPREF1386_RS11835 | -
5, 6-Dihydrouracil:NAD+ Oxidoreductase | 5,6-dihydrouracil + NAD+ => H+ + NADH + uracil | cytosol | 1.3.1.1 | EQW00_RS07430 [WP_001831297.1] or HMPREF1386_RS08855 | -
Pyrimidine-Nucleoside Phosphorylase (Uracil) | phosphate + Uridine <=> alpha-D-Ribose 1-phosphate + uracil | cytosol | 2.4.2.2, 2.4.2.3 | HMPREF1386_RS00605 or WP_002440546.1 | -
pyrimidine nucleoside phosphorylase cytosine | cytosine + alpha-D-Ribose 1-phosphate <=> Cytidine + phosphate | cytosol | 2.4.2.2 | WP_002440546.1 or HMPREF1386_RS00605 | -
Cytidine Deaminase | Cytidine + H2O + H+ => Ammonium + Uridine | cytosol | 3.5.4.5 | (HMPREF1386_RS07885 or cdd [WP_001830967.1]) or HMPREF1386_RS10430 | -
5, 6-Dihydrothymine:NAD+ Oxidoreductase | H+ + NADH + Thymine => 5,6-dihydrothymine + NAD+ | cytosol | 1.3.1.1 | EQW00_RS07430 [WP_001831297.1] or HMPREF1386_RS08855 | -
Dihydropyrimidinase (Dihydrothymine) | 5,6-dihydrothymine + H2O => 3-Ureidoisobutyrate + H+ | cytosol | 3.5.2.2 | HMPREF1386_RS03070 or HMPREF1386_RS05210 | -
ATP:Deoxycitidine 5-Phosphotransferase | ATP + Deoxycytidine => ADP + dCMP + H+ | cytosol | 2.7.1.74 | EQW00_RS11010 [WP_001832291.1] | -
dCMP deaminase irreversible | dCMP + H2O + H+ => dUMP + Ammonium | cytosol | - | EQW00_RS06305 [WP_001831274.1] or HMPREF1386_RS07785 | -